Butanoate metabolism in an organism or community that the file does not name
Subsystem of modelGb1_bin17 (Angione-Lab/XTREAM-WP2-metabolic-modelling), a genome-scale metabolic model of an organism or community that the file does not name. It holds 6 reactions and 2 genes.
The model file names no subsystems; reactions are grouped by the subsystem or pathway that their identifiers have in BiGG, VMH, KEGG or MetaCyc, so a group may be only a fragment of its pathway.

1. 3-HYDROXYBUTYRATE-DEHYDROGENASE-RXN, EC 1.1.1.30
   (R)-3-Hydroxybutanoate + NAD+ ⇌ Acetoacetate + H+ + NADH  (cytosol)
   Genes: NODE_3931_length_10251_cov_17_161436
   Rhea 20521, 20522; KEGG R01361; MetaNetX MNXR96232

2. HCO3 equilibration reaction, EC 4.2.1.1
   CO2 + H2O ⇌ H+ + Bicarbonate  (cytosol)
   Genes: none (spontaneous)
   Rhea 10748, 10749; KEGG R00132, R10092; MetaNetX MNXR100482

3. SSAH
   2 H+ + NADH + Succinic semialdehyde ⇌ 4-hydroxybutyrate + NAD+  (cytosol)

4. A4HBCT
   Acetyl-CoA + 4-hydroxybutyrate → 4-Hydroxybutanoyl-CoA + Acetate + H+  (cytosol)

5. 4-hydroxybutanoyl-CoA dehydratase
   4-Hydroxybutanoyl-CoA → H2O + Vinylacetyl-CoA  (cytosol)
   Genes: NODE_2602_length_12711_cov_13_808786
   KEGG R05337; MetaNetX MNXR95008

6. VACOAI_2
   4 H+ + Vinylacetyl-CoA ⇌ Crotonyl-CoA  (cytosol)